Squalene and cholesterol synthesis in Lactobacillus iners SPIN 1401G
Subsystem of AGORA2 Lactobacillus iners SPIN 1401G, a genome-scale metabolic model of Lactobacillus iners SPIN 1401G, version 2.01. It holds 6 reactions and 11 genes.
Reactions are grouped by the subsystem they have in other AGORA2 strains.

1. Hydroxymethylglutaryl CoA reductase (ir) (HMGCOARxi), EC 1.1.1.88
   2 proton + Hydroxymethylglutaryl-CoA + 2 Nicotinamide adenine dinucleotide - reduced => Coenzyme A + (R)-mevalonate + 2 Nicotinamide adenine dinucleotide  (cytoplasm)
   Genes: HMPREF9210_RS02870 or WP_006738199.1

2. Mevalonate Kinase (ATP) Cytosol (MEVK1c)
   ATP + (R)-mevalonate => (R)-5-phosphonatomevalonate(3-) + ADP + proton  (cytoplasm)
   Genes: HMPREF9210_RS02520 or WP_006737582.1

3. Phosphomevalonate Kinase, Cytosol (PMEVKc)
   (R)-5-phosphonatomevalonate(3-) + ATP => (R)-5-Diphosphomevalonate + ADP  (cytoplasm)
   Genes: HMPREF9210_RS02530 or G6Z82_RS03345 [WP_006729935.1]

4. Diphosphomevalonate Decarboxylase, Cytosol (DPMVDc)
   (R)-5-Diphosphomevalonate + ATP => ADP + Carbon dioxide + Isopentenyl diphosphate + hydrogenphosphate  (cytoplasm)
   Genes: HMPREF9210_RS02525 or WP_006738129.1

5. Isopentenyl-Diphosphate D-Isomerase (IPDDI), EC 5.3.3.2
   Isopentenyl diphosphate <=> Dimethylallyl diphosphate  (cytoplasm)
   Genes: HMPREF9210_RS02535

6. Hydroxymethylglutaryl CoA synthase (HMGCOAS), EC 2.3.3.10
   Coenzyme A + proton + Hydroxymethylglutaryl-CoA <=> Acetoacetyl-CoA + Acetyl-CoA + Water  (cytoplasm)
   Genes: WP_006738157.1 or HMPREF9210_RS02865